293387.0 (lanl/friendlyNets): Pentose phosphate pathway
Organism: Bacillus altitudinis
18 reactions and 17 genes.
The model file names no subsystems; reactions are grouped by the subsystem or pathway that their identifiers have in BiGG, VMH, KEGG or MetaCyc, so a group may be only a fragment of its pathway.

- beta-D-Glucose + NAD ⇌ Gluconolactone + NADH + H+ in the cytosol. beta-D-Glucose:NAD+ 1-oxoreductase (EC 1.1.1.118, 1.1.1.47), encoded by WP_017366553.1 or WP_249476718.1.
- NADP + beta-D-Glucose ⇌ NADPH + H+ + Gluconolactone in the cytosol. beta-D-Glucose:NADP+ 1-oxoreductase (EC 1.1.1.119, 1.1.1.47), encoded by WP_017366553.1 or WP_249476718.1.
- ATP + D-Ribose → ADP + H+ + ribose-5-phosphate in the cytosol. ATP:D-ribose 5-phosphotransferase (EC 2.7.1.15), encoded by WP_046526704.1.
- ribose-5-phosphate ⇌ D-Ribulose5-phosphate in the cytosol. D-ribose-5-phosphate aldose-ketose-isomerase (EC 5.3.1.6), encoded by rpiB [WP_003214714.1].
- D-Ribulose5-phosphate ⇌ D-Xylulose5-phosphate in the cytosol. D-Ribulose-5-phosphate 3-epimerase (EC 5.1.3.1), encoded by WP_008343724.1 or WP_007499663.1.
- Glyceraldehyde3-phosphate + Sedoheptulose7-phosphate ⇌ ribose-5-phosphate + D-Xylulose5-phosphate in the cytosol. Sedoheptulose-7-phosphate:D-glyceraldehyde-3-phosphate glycolaldehyde transferase (EC 2.2.1.1), encoded by WP_046343625.1.
- ATP + ribose-5-phosphate ⇌ AMP + H+ + PRPP in the cytosol. ATP:D-ribose-5-phosphate diphosphotransferase (EC 2.7.6.1), encoded by ID12_RS05155 [WP_003217907.1].
- Ribose 1-phosphate ⇌ ribose-5-phosphate in the cytosol. D-Ribose 1,5-phosphomutase (EC 5.4.2.2, 5.4.2.7), encoded by WP_017357920.1.
- Formaldehyde + D-Ribulose5-phosphate ⇌ D-arabino-6-Phospho-hex-3-ulose in the cytosol. D-arabino-hex-3-ulose-6-phosphate formaldehyde-lyase (D-ribulose-5-phosphate-forming) (EC 4.1.2.43), encoded by WP_048003286.1.
- ATP + 2-keto-3-deoxygluconate → ADP + H+ + 2-Keto-3-deoxy-6-phosphogluconate in the cytosol. ATP:2-dehydro-3-deoxy-D-gluconate 6-phosphotransferase (EC 2.7.1.178, 2.7.1.45), encoded by WP_270112495.1.
- 2-Keto-3-deoxy-6-phosphogluconate ⇌ Pyruvate + Glyceraldehyde3-phosphate in the cytosol. 2-dehydro-3-deoxy-D-gluconate-6-phosphate D-glyceraldehyde-3-phosphate-lyase (EC 4.1.2.-, 4.1.2.14), encoded by WP_270110829.1.
- Sedoheptulose7-phosphate + Glyceraldehyde3-phosphate ⇌ D-fructose-6-phosphate + D-Erythrose4-phosphate in the cytosol. sedoheptulose-7-phosphate:D-glyceraldehyde-3-phosphate glyceronetransferase (EC 2.2.1.2), encoded by fsa [WP_003215343.1].
- deoxyribose-5-phosphate ⇌ Acetaldehyde + Glyceraldehyde3-phosphate in the cytosol. 2-deoxy-D-ribose-5-phosphate acetaldehyde-lyase (D-glyceraldehyde-3-phosphate-forming) (EC 4.1.2.4), encoded by deoC [WP_017358631.1].
- 6-phospho-D-glucono-1-5-lactone + H2O → H+ + 6-Phospho-D-gluconate in the cytosol. 6-Phospho-D-glucono-1,5-lactone lactonohydrolase (EC 3.1.1.31), encoded by WP_019744118.1.
- NADP + 6-Phospho-D-gluconate → NADPH + CO2 + D-Ribulose5-phosphate in the cytosol. 6-Phospho-D-gluconate:NADP+ 2-oxidoreductase (decarboxylating) (EC 1.1.1.351, 1.1.1.44), encoded by WP_268449594.1.
- deoxyribose-1-phosphate ⇌ deoxyribose-5-phosphate in the cytosol. 2-Deoxy-D-ribose 1-phosphate 1,5-phosphomutase (EC 5.4.2.7), encoded by WP_017357920.1.
- ADP + H+ + deoxyribose-5-phosphate ⇌ Thyminose + ATP in the cytosol. Deoxyribokinase (EC 2.7.1.15), encoded by WP_046526704.1.
- ATP + GLCN → ADP + H+ + 6-Phospho-D-gluconate in the cytosol. ATP:D-Gluconate 6-phosphotransferase (EC 2.7.1.12), encoded by WP_136944662.1.

Genes: WP_017366553.1, WP_249476718.1, WP_270110829.1, rpiB, WP_046526704.1, WP_270112495.1, WP_008343724.1, WP_007499663.1, WP_048003286.1, WP_019744118.1, fsa, WP_017357920.1, deoC, ID12_RS05155, WP_268449594.1, WP_046343625.1, WP_136944662.1